One subsystem of GCA_002925905.1 (dienerlab/2026_strain_course), a genome-scale metabolic model of an organism or community that the file does not name: 4 reactions and 5 genes.

- 2 H+ + NADH + FMN -> NAD + FMNH2 in the cytosol. FMNH2:NAD+ oxidoreductase (EC 1.5.1.39), encoded by PRDB01000001_1_452 or PRDB01000013_1_210 or PRDB01000017_1_86.
- O2 + Taurine + FMNH2 -> H2O + H+ + FMN + Sulfite + Aminoacetaldehyde in the cytosol. FMN-dependent monooxygenase (taurine) (EC 1.14.14.5), encoded by PRDB01000002_1_143 or PRDB01000020_1_15.
- 2 H+ + NADPH + FMN -> NADP + FMNH2 in the cytosol. FMNH2:NADP+ oxidoreductase (EC 1.5.1.39), encoded by PRDB01000001_1_452 or PRDB01000013_1_210 or PRDB01000017_1_86.
- O2 + FMNH2 + Isethionate -> H2O + H+ + FMN + Sulfite + Glycolaldehyde in the cytosol. FMNH2-dependent monooxygenase (EC 1.14.14.5), encoded by PRDB01000002_1_143 or PRDB01000020_1_15.

Subsystem: two-component alkanesulfonate monooxygenase